Cardiolipin Biosynthesis CL(12:0/15:0/i-17:0/a-21:0) (SMP0264946)

Organism: Mus musculus
Category: Metabolite Pathway / Metabolic

Summary
Cardiolipin (CL) is an important component of the inner mitochondrial membrane where it constitutes about 20% of the total lipid composition. It is essential for the optimal function of numerous enzymes that are involved in mitochondrial energy metabolism (Wikipedia). Cardiolipin biosynthesis occurs mainly in the mitochondria, but there also exists an alternative synthesis route for CDP-diacylglycerol that takes place in the endoplasmic reticulum. This second route may supplement this pathway. All membrane-localized enzymes are coloured dark green in the image. First, dihydroxyacetone phosphate (or glycerone phosphate) from glycolysis is used by the cytosolic enzyme glycerol-3-phosphate dehydrogenase [NAD(+)] to synthesize sn-glycerol 3-phosphate. Second, the mitochondrial outer membrane enzyme glycerol-3-phosphate acyltransferase esterifies an acyl-group to the sn-1 position of sn-glycerol 3-phosphate to form 1-acyl-sn-glycerol 3-phosphate (lysophosphatidic acid or LPA). Third, the enzyme 1-acyl-sn-glycerol-3-phosphate acyltransferase converts LPA into phosphatidic acid (PA or 1,2-diacyl-sn-glycerol 3-phosphate) by esterifying an acyl-group to the sn-2 position of the glycerol backbone. PA is then transferred to the inner mitochondrial membrane to continue cardiolipin synthesis. Fourth, magnesium-dependent phosphatidate cytidylyltransferase catalyzes the conversion of PA into CDP-diacylglycerol. Fifth, CDP-diacylglycerol--glycerol-3-phosphate 3-phosphatidyltransferase synthesizes phosphatidylglycerophosphate (PGP). Sixth, phosphatidylglycerophosphatase and protein-tyrosine phosphatase dephosphorylates PGP to form phosphatidylglycerol (PG). Last, cardiolipin synthase catalyzes the synthesis of cardiolipin by transferring a phosphatidyl group from a second CDP-diacylglycerol to PG. It requires a divalent metal cation cofactor.

References
PMID 3027100, PMID 3755721, PMID 3015943, PMID 1721057, PMID 16682971, PMID 16141072